A KEGG organism pathway
Organism: Gymnodinialimonas ceratoperidinii (Prokaryotes > Bacteria > Alphaproteobacteria > Gymnodinialimonas)
The steps and any description are KEGG's general ones. This genome's genes are matched to them by orthology.

## Reaction sequence 1
1. Pyruvate => (S)-2-Acetolactate. (S)-2-Acetolactate + CO2 <=> 2 Pyruvate (R00226, EC 2.2.1.6). Catalysed by acetolactate synthase I/II/III large subunit: KYE46_01590, KYE46_04015, KYE46_06640, KYE46_09770, KYE46_12155; acetolactate synthase I/III small subunit: ilvN (KYE46_12170).
2. (S)-2-Acetolactate <=> 3-Hydroxy-3-methyl-2-oxobutanoic acid (R05071, EC 1.1.1.86). Catalysed by ketol-acid reductoisomerase: ilvC (KYE46_14545).
3. 3-Hydroxy-3-methyl-2-oxobutanoic acid => (R)-2,3-Dihydroxy-3-methylbutanoate. (R)-2,3-Dihydroxy-3-methylbutanoate + NADP+ <=> 3-Hydroxy-3-methyl-2-oxobutanoic acid + NADPH + H+ (R04440, EC 1.1.1.86). Catalysed by ketol-acid reductoisomerase: ilvC.
- Alternative to steps 2-3: (S)-2-Acetolactate => (R)-2,3-Dihydroxy-3-methylbutanoate. (R)-2,3-Dihydroxy-3-methylbutanoate + NADP+ <=> (S)-2-Acetolactate + NADPH + H+ (R04439, EC 1.1.1.86). Catalysed by ketol-acid reductoisomerase: ilvC.
4. (R)-2,3-Dihydroxy-3-methylbutanoate => 3-Methyl-2-oxobutanoic acid. (R)-2,3-Dihydroxy-3-methylbutanoate <=> 3-Methyl-2-oxobutanoic acid + H2O (R04441, EC 4.2.1.9). Catalysed by dihydroxy-acid dehydratase: ilvD (KYE46_01315).
5. 3-Methyl-2-oxobutanoic acid <=> L-Valine. L-Valine + 2-Oxoglutarate <=> 3-Methyl-2-oxobutanoic acid + L-Glutamate (R01214, EC 2.6.1.42). Catalysed by branched-chain amino acid aminotransferase: KYE46_01460, KYE46_04475, KYE46_08190.
6. New starting compound: 2-Oxobutanoate => (S)-2-Aceto-2-hydroxybutanoate. Pyruvate + 2-Oxobutanoate <=> (S)-2-Aceto-2-hydroxybutanoate + CO2 (R08648, EC 2.2.1.6). Catalysed by acetolactate synthase I/II/III large subunit: KYE46_01590, KYE46_04015, KYE46_06640, KYE46_09770, KYE46_12155; acetolactate synthase I/III small subunit: ilvN.
7. (S)-2-Aceto-2-hydroxybutanoate <=> (R)-3-Hydroxy-3-methyl-2-oxopentanoate (R05069, EC 1.1.1.86). Catalysed by ketol-acid reductoisomerase: ilvC.
8. (R)-3-Hydroxy-3-methyl-2-oxopentanoate => (R)-2,3-Dihydroxy-3-methylpentanoate. (R)-2,3-Dihydroxy-3-methylpentanoate + NADP+ <=> (R)-3-Hydroxy-3-methyl-2-oxopentanoate + NADPH + H+ (R05068, EC 1.1.1.86). Catalysed by ketol-acid reductoisomerase: ilvC.
9. (R)-2,3-Dihydroxy-3-methylpentanoate => (S)-3-Methyl-2-oxopentanoic acid. (R)-2,3-Dihydroxy-3-methylpentanoate <=> (S)-3-Methyl-2-oxopentanoic acid + H2O (R05070, EC 4.2.1.9). Catalysed by dihydroxy-acid dehydratase: ilvD.
10. (S)-3-Methyl-2-oxopentanoic acid <=> L-Isoleucine. L-Isoleucine + 2-Oxoglutarate <=> (S)-3-Methyl-2-oxopentanoic acid + L-Glutamate (R02199, EC 2.6.1.42). Catalysed by branched-chain amino acid aminotransferase: KYE46_01460, KYE46_04475, KYE46_08190.

## Reaction sequence 2
1. Oxaloacetate + Acetyl-CoA => Citrate. Citrate + CoA <=> Acetyl-CoA + H2O + Oxaloacetate (R00351, EC 2.3.3.1). Catalysed by citrate synthase: gltA (KYE46_12400).
2. Citrate => Isocitrate. Citrate <=> cis-Aconitate + H2O (R01325, EC 4.2.1.3). Catalysed by aconitate hydratase A / 2-methylisocitrate dehydratase: acnA (KYE46_09145). Then: Isocitrate <=> cis-Aconitate + H2O (R01900, EC 4.2.1.3). Catalysed by aconitate hydratase A / 2-methylisocitrate dehydratase: acnA. Alternatively: Citrate <=> Isocitrate (R01324, EC 4.2.1.3). Catalysed by aconitate hydratase A / 2-methylisocitrate dehydratase: acnA.
3. Isocitrate => 2-Oxoglutarate. Isocitrate + NADP+ <=> Oxalosuccinate + NADPH + H+ (R01899, EC 1.1.1.42). Catalysed by isocitrate dehydrogenase: KYE46_10695, KYE46_10700. Then: Oxalosuccinate <=> 2-Oxoglutarate + CO2 (R00268, EC 1.1.1.42). Catalysed by isocitrate dehydrogenase: KYE46_10695, KYE46_10700. Alternatively: Isocitrate + NADP+ <=> 2-Oxoglutarate + CO2 + NADPH + H+ (R00267, EC 1.1.1.42). Catalysed by isocitrate dehydrogenase: KYE46_10695, KYE46_10700.

## Reaction sequence 3
1. L-Glutamate => N-Acetyl-L-glutamate. Acetyl-CoA + L-Glutamate <=> CoA + N-Acetyl-L-glutamate (R00259, EC 2.3.1.1). Catalysed by glutamate N-acetyltransferase / amino-acid N-acetyltransferase: argJ (KYE46_02150).
2. N-Acetyl-L-glutamate => N-Acetyl-L-glutamate 5-phosphate. ATP + N-Acetyl-L-glutamate <=> ADP + N-Acetyl-L-glutamate 5-phosphate (R02649, EC 2.7.2.8). Catalysed by acetylglutamate kinase: argB (KYE46_17130).
3. N-Acetyl-L-glutamate 5-phosphate => N-Acetyl-L-glutamate 5-semialdehyde. N-Acetyl-L-glutamate 5-semialdehyde + Orthophosphate + NADP+ <=> N-Acetyl-L-glutamate 5-phosphate + NADPH + H+ (R03443, EC 1.2.1.38). Catalysed by N-acetyl-gamma-glutamyl-phosphate reductase: argC (KYE46_10550).
4. N-Acetyl-L-glutamate 5-semialdehyde => N-Acetylornithine. N-Acetylornithine + 2-Oxoglutarate <=> N-Acetyl-L-glutamate 5-semialdehyde + L-Glutamate (R02283, EC 2.6.1.11). Catalysed by acetylornithine/N-succinyldiaminopimelate aminotransferase: KYE46_15380.
5. N-Acetylornithine => L-Ornithine. N-Acetylornithine + H2O <=> Acetate + L-Ornithine (R00669, EC 3.5.1.16). Catalysed by acetylornithine deacetylase: argE (KYE46_06165). Alternatively: N-Acetylornithine + L-Glutamate <=> L-Ornithine + N-Acetyl-L-glutamate (R02282, EC 2.3.1.35). Catalysed by glutamate N-acetyltransferase / amino-acid N-acetyltransferase: argJ.

## Reaction sequence 4
1. 3-Methyl-2-oxobutanoic acid + Acetyl-CoA => alpha-Isopropylmalate. alpha-Isopropylmalate + CoA <=> Acetyl-CoA + 3-Methyl-2-oxobutanoic acid + H2O (R01213, EC 2.3.3.13). Catalysed by 2-isopropylmalate synthase: KYE46_04715, cimA (KYE46_11875).
2. alpha-Isopropylmalate => (2R,3S)-3-Isopropylmalate. alpha-Isopropylmalate <=> 2-Isopropylmaleate + H2O (R03968, EC 4.2.1.33). Catalysed by 3-isopropylmalate/(R)-2-methylmalate dehydratase large subunit: leuC (KYE46_01580); 3-isopropylmalate/(R)-2-methylmalate dehydratase small subunit: leuD (KYE46_01545). Then: (2R,3S)-3-Isopropylmalate <=> 2-Isopropylmaleate + H2O (R04001, EC 4.2.1.33). Catalysed by 3-isopropylmalate/(R)-2-methylmalate dehydratase large subunit: leuC; 3-isopropylmalate/(R)-2-methylmalate dehydratase small subunit: leuD.
3. (2R,3S)-3-Isopropylmalate => 4-Methyl-2-oxopentanoate. (2R,3S)-3-Isopropylmalate + NAD+ <=> (2S)-2-Isopropyl-3-oxosuccinate + NADH + H+ (R04426, EC 1.1.1.85). Catalysed by 3-isopropylmalate dehydrogenase: leuB (KYE46_01555). Then: 4-Methyl-2-oxopentanoate + CO2 <=> (2S)-2-Isopropyl-3-oxosuccinate (R01652). Non-enzymatic.

## Reaction sequence 5 (genes listed for only part of it)
1. Pyruvate => (R)-2-Methylmalate. Reaction R07399. No gene is listed for this step.
2. (R)-2-Methylmalate => 2-Methylmaleate. (R)-2-Methylmalate <=> 2-Methylmaleate + H2O (R03896, EC 4.2.1.35). Catalysed by 3-isopropylmalate/(R)-2-methylmalate dehydratase large subunit: leuC; 3-isopropylmalate/(R)-2-methylmalate dehydratase small subunit: leuD.
3. 2-Methylmaleate => D-erythro-3-Methylmalate. 2-Methylmaleate + H2O <=> D-erythro-3-Methylmalate (R03898, EC 4.2.1.35). Catalysed by 3-isopropylmalate/(R)-2-methylmalate dehydratase large subunit: leuC; 3-isopropylmalate/(R)-2-methylmalate dehydratase small subunit: leuD.
4. D-erythro-3-Methylmalate => 2-Oxobutanoate. 2-Oxobutanoate + CO2 + NADH + H+ <=> D-erythro-3-Methylmalate + NAD+ (R00994, EC 1.1.1.85). Catalysed by 3-isopropylmalate dehydrogenase: leuB.

## Further reactions
- L-Aspartate => 4-Phospho-L-aspartate. ATP + L-Aspartate <=> ADP + 4-Phospho-L-aspartate (R00480, EC 2.7.2.4). Catalysed by aspartate kinase: KYE46_06690.
- 4-Phospho-L-aspartate => L-Aspartate 4-semialdehyde. L-Aspartate 4-semialdehyde + Orthophosphate + NADP+ <=> 4-Phospho-L-aspartate + NADPH + H+ (R02291, EC 1.2.1.11). Catalysed by aspartate-semialdehyde dehydrogenase: KYE46_01505.
- Links 2-Oxoglutarate + L-Phenylalanine and L-Glutamate + Phenylpyruvate. L-Phenylalanine + 2-Oxoglutarate <=> Phenylpyruvate + L-Glutamate (R00694, EC 2.6.1.1). Catalysed by aspartate aminotransferase: KYE46_09100.
- Links 2-Oxoglutarate + L-Tyrosine and L-Glutamate + 3-(4-Hydroxyphenyl)pyruvate. L-Tyrosine + 2-Oxoglutarate <=> 3-(4-Hydroxyphenyl)pyruvate + L-Glutamate (R00734, EC 2.6.1.1). Catalysed by aspartate aminotransferase: KYE46_09100.
- 2-Oxoglutarate => Succinyl-CoA. 2-Oxoglutarate + CoA + NAD+ <=> Succinyl-CoA + CO2 + NADH + H+ (R08549, EC 1.2.1.105). Catalysed by 2-oxoglutarate dehydrogenase E1 component: KYE46_04275; dihydrolipoyl dehydrogenase: lpdA (KYE46_04305), lpdA (KYE46_11390); 2-oxoglutarate dehydrogenase E2 component (dihydrolipoamide succinyltransferase): odhB (KYE46_04280).
- 2-Oxoadipate => Glutaryl-CoA. 2-Oxoadipate + CoA + NAD+ <=> Glutaryl-CoA + CO2 + NADH + H+ (R01933, EC 1.2.1.-). Catalysed by dihydrolipoyl dehydrogenase: lpdA; 2-oxoglutarate dehydrogenase E2 component (dihydrolipoamide succinyltransferase): odhB.
- Pyruvate => Acetyl-CoA. Pyruvate + CoA + NAD+ <=> Acetyl-CoA + CO2 + NADH + H+ (R00209, EC 1.2.1.104). Catalysed by pyruvate dehydrogenase E1 component subunit alpha: pdhA (KYE46_12980); pyruvate dehydrogenase E1 component subunit beta: KYE46_12985; dihydrolipoyl dehydrogenase: lpdA; pyruvate dehydrogenase E2 component (dihydrolipoyllysine-residue acetyltransferase): KYE46_12995.
- 3-Methyl-2-oxobutanoic acid => 2-Methylpropanoyl-CoA. 3-Methyl-2-oxobutanoic acid + CoA + NAD+ <=> 2-Methylpropanoyl-CoA + CO2 + NADH + H+ (R01210, EC 1.2.1.25). Catalysed by dihydrolipoyl dehydrogenase: lpdA.
- 2-Oxobutanoate <=> (S)-2-Aminobutanoate. (S)-2-Aminobutanoate + 2-Oxoglutarate <=> 2-Oxobutanoate + L-Glutamate (R10991, EC 2.6.1.42). Catalysed by branched-chain amino acid aminotransferase: KYE46_01460, KYE46_04475, KYE46_08190.
- (S)-3-Methyl-2-oxopentanoic acid => (S)-2-Methylbutanoyl-CoA. (S)-3-Methyl-2-oxopentanoic acid + CoA + NAD+ <=> (S)-2-Methylbutanoyl-CoA + CO2 + NADH + H+ (R03171, EC 1.2.1.25). Catalysed by dihydrolipoyl dehydrogenase: lpdA.
- Oxaloacetate <=> L-Aspartate. L-Aspartate + 2-Oxoglutarate <=> Oxaloacetate + L-Glutamate (R00355, EC 2.6.1.1). Catalysed by aspartate aminotransferase: KYE46_09100.
- alpha-Isopropylmalate => (2R,3S)-3-Isopropylmalate. (2R,3S)-3-Isopropylmalate <=> alpha-Isopropylmalate (R10170, EC 4.2.1.33). Catalysed by 3-isopropylmalate/(R)-2-methylmalate dehydratase large subunit: leuC; 3-isopropylmalate/(R)-2-methylmalate dehydratase small subunit: leuD.
- (2R,3S)-3-Isopropylmalate => 4-Methyl-2-oxopentanoate. (2R,3S)-3-Isopropylmalate + NAD+ <=> 4-Methyl-2-oxopentanoate + CO2 + NADH + H+ (R10052, EC 1.1.1.85). Catalysed by 3-isopropylmalate dehydrogenase: leuB.
- 4-Methyl-2-oxopentanoate <=> L-Leucine. L-Leucine + 2-Oxoglutarate <=> 4-Methyl-2-oxopentanoate + L-Glutamate (R01090, EC 2.6.1.42). Catalysed by branched-chain amino acid aminotransferase: KYE46_01460, KYE46_04475, KYE46_08190.
- 4-Methyl-2-oxopentanoate => 3-Methylbutanoyl-CoA. 4-Methyl-2-oxopentanoate + CoA + NAD+ <=> 3-Methylbutanoyl-CoA + CO2 + NADH + H+ (R01651, EC 1.2.1.25). Catalysed by dihydrolipoyl dehydrogenase: lpdA.
- L-Alanine <=> Pyruvate. L-Alanine + Glyoxylate <=> Pyruvate + Glycine (R00369, EC 2.6.1.44). Catalysed by alanine-glyoxylate transaminase / serine-glyoxylate transaminase / serine-pyruvate transaminase: KYE46_05390.
- 2-(2'-Methylthio)ethylmalic acid <=> 3-(2'-Methylthio)ethylmalic acid (R08620, EC 4.2.1.170). Catalysed by 3-isopropylmalate/(R)-2-methylmalate dehydratase large subunit: leuC.
- Links 2-Oxo-5-methylthiopentanoic acid and Homomethionine. 2-Oxo-5-methylthiopentanoic acid + L-Amino acid <=> Homomethionine + 2-Oxo acid (R08622, EC 2.6.1.-). Catalysed by branched-chain amino acid aminotransferase: KYE46_01460, KYE46_04475, KYE46_08190.
- 2-(3'-Methylthio)propylmalic acid <=> 3-(3'-Methylthio)propylmalic acid (R08624, EC 4.2.1.170). Catalysed by 3-isopropylmalate/(R)-2-methylmalate dehydratase large subunit: leuC.
- Links 2-Oxo-6-methylthiohexanoic acid and Dihomomethionine. 2-Oxo-6-methylthiohexanoic acid + L-Amino acid <=> Dihomomethionine + 2-Oxo acid (R08626, EC 2.6.1.-). Catalysed by branched-chain amino acid aminotransferase: KYE46_01460, KYE46_04475, KYE46_08190.
- 2-(4'-Methylthio)butylmalic acid <=> 3-(4'-Methylthio)butylmalic acid (R08628, EC 4.2.1.170). Catalysed by 3-isopropylmalate/(R)-2-methylmalate dehydratase large subunit: leuC.
- 2-(5'-Methylthio)pentylmalic acid <=> 3-(5'-Methylthio)pentylmalic acid (R08634, EC 4.2.1.170). Catalysed by 3-isopropylmalate/(R)-2-methylmalate dehydratase large subunit: leuC.
- 2-(6'-Methylthio)hexylmalic acid <=> 3-(6'-Methylthio)hexylmalic acid (R08641, EC 4.2.1.170). Catalysed by 3-isopropylmalate/(R)-2-methylmalate dehydratase large subunit: leuC.
- 2-(7'-Methylthio)heptylmalic acid <=> 3-(7'-Methylthio)heptylmalic acid (R08645, EC 4.2.1.170). Catalysed by 3-isopropylmalate/(R)-2-methylmalate dehydratase large subunit: leuC.

The pathway described above: 2-Oxocarboxylic acid metabolism - Gymnodinialimonas ceratoperidinii
KEGG pathway gce01210
Class: Pathway map

## Modules complete in this genome
- Valine/isoleucine biosynthesis, pyruvate => valine / 2-oxobutanoate => isoleucine (M00019)
- Ornithine biosynthesis, glutamate => ornithine (M00028)
- Citrate cycle, first carbon oxidation, oxaloacetate => 2-oxoglutarate (M00010)
- Citrate cycle, second carbon oxidation, 2-oxoglutarate => oxaloacetate (M00011)
- Leucine biosynthesis, 2-oxoisovalerate => 2-oxoisocaproate (M00432)
- Pyruvate oxidation, pyruvate => acetyl-CoA (M00307)
